1946696.0 (lanl/friendlyNets): Fatty Acid Degradation
Organism: Lachnoclostridium sp. UBA6475
11 reactions and 6 genes.
The model file names no subsystems; reactions are grouped by the subsystem or pathway that their identifiers have in BiGG, VMH, KEGG or MetaCyc, so a group may be only a fragment of its pathway.

- FAD + Octanoyl-CoA + H+ ⇌ FADH2 + (2E)-Octenoyl-CoA in the cytosol. Octanoyl-CoA:oxygen 2-oxidoreductase (EC 1.3.3.6, 1.3.99.-, 1.3.99.13), encoded by WP_002584685.1.
- NAD + (S)-3-Hydroxybutyryl-CoA ⇌ NADH + H+ + Acetoacetyl-CoA in the cytosol. (S)-3-Hydroxybutanoyl-CoA:NAD+ oxidoreductase (EC 1.1.1.211, 1.1.1.35), encoded by WP_065547227.1.
- 2 Acetyl-CoA ⇌ CoA + Acetoacetyl-CoA in the cytosol. Acetyl-CoA:acetyl-CoA C-acetyltransferase (EC 2.3.1.9), encoded by WP_065549079.1 or WP_065551166.1 or WP_065549216.1 or WP_065549079.1 or WP_065551166.1 or WP_065549216.1.
- Lauroyl-CoA + FAD + H+ ⇌ (2E)-Dodecenoyl-CoA + FADH2 in the cytosol. Lauroyl-CoA:(acceptor) 2,3-oxidoreductase (EC 1.3.3.6, 1.3.99.-, 1.3.99.13), encoded by WP_002584685.1.
- Decanoyl-CoA + FAD + H+ ⇌ FADH2 + (2E)-Decenoyl-CoA in the cytosol. Decanoyl-CoA:(acceptor) 2,3-oxidoreductase (EC 1.3.3.6, 1.3.99.-, 1.3.99.13), encoded by WP_002584685.1.
- Glutaryl-CoA + FAD + H+ → CO2 + Crotonyl-CoA + FADH2 in the cytosol. Glutaryl-CoA:(acceptor) 2,3-oxidoreductase (decarboxylating) (EC 1.3.99.7), encoded by WP_002584685.1.
- Crotonyl-CoA + FADH2 → FAD + H+ + Butyryl-CoA in the cytosol. Butanoyl-CoA:oxygen 2-oxidoreductase (EC 1.3.3.6, 1.3.8.1, 1.3.99.-), encoded by WP_065548091.1 or WP_002584685.1.
- (S)-3-Hydroxybutyryl-CoA ⇌ H2O + Crotonyl-CoA in the cytosol. (S)-3-Hydroxybutanoyl-CoA hydro-lyase (EC 4.2.1.-, 4.2.1.17, 4.2.1.55), encoded by WP_065547227.1.
- FAD + H+ + Myristoyl-CoA ⇌ (2E)-Tetradecenoyl-CoA + FADH2 in the cytosol. Tetradecanoyl-CoA:(acceptor) 2,3-oxidoreductase (EC 1.3.3.6, 1.3.99.-, 1.3.99.13), encoded by WP_002584685.1.
- FAD + H+ + Palmitoyl-CoA ⇌ FADH2 + (2E)-Hexadecenoyl-CoA in the cytosol. Palmitoyl-CoA:oxygen 2-oxidoreductase (EC 1.3.3.6, 1.3.8.9, 1.3.99.-), encoded by WP_002584685.1.
- FAD + H+ + Hexanoyl-CoA ⇌ (2E)-Hexenoyl-CoA + FADH2 in the cytosol. Hexanoyl-CoA:(acceptor) 2,3-oxidoreductase (EC 1.3.3.6, 1.3.8.1, 1.3.99.-), encoded by WP_002584685.1.